Xenobiotics metabolism in Salmonella enterica subsp enterica serovar Enteritidis str SE15 1
Subsystem of AGORA2 Salmonella enterica subsp enterica serovar Enteritidis str SE15 1, a genome-scale metabolic model of Salmonella enterica subsp enterica serovar Enteritidis str SE15 1, version 2.01. It holds 44 reactions and 40 genes.

- Aldophosphamide + proton + Nicotinamide adenine dinucleotide - reduced <-> Alcophosphamide + Nicotinamide adenine dinucleotide in the cytosol. alcophosphamide:NAD+ oxidoreductase, encoded by SEEE151_RS24210 or WP_000152558.1 or WP_000864924.1 or SEEE151_RS39810 or WP_000645184.1 or SEEE151_RS45540.
- Water + Nicotinamide adenine dinucleotide + o-Formylbenzoic acid <-> 2 proton + Nicotinamide adenine dinucleotide - reduced + Phthalate in the cytosol. 2-carboxybenzaldehyde dehydrogenase, encoded by WP_000799940.1 or WP_001289141.1 or SEEE151_RS40785.
- 2-Hydroxy-6-oxo-6-(2-carboxyphenyl)-hexa-2,4-dienoate + Water <-> proton + 2-Oxopent-4-enoate + Phthalate in the cytosol. 2-Hydroxy-6-oxo-6-(2-carboxyphenyl)-hexa-2,4-dienoate hydrolase, encoded by SEEE151_RS39020.
- 2-Hydroxy-6-oxo-(2-aminophenyl)-hexa-2,4-dienoate + Water <-> anthranilate + proton + 2-Oxopent-4-enoate in the cytosol. 2-Hydroxy-6-oxo-(2-aminophenyl)-hexa-2,4-dienoate benzoylhydrolase, encoded by SEEE151_RS39020.
- 2-Hydroxy-6-oxo-octa-2,4-dienoate + Water <-> proton + 2-Oxopent-4-enoate + Propionate in the cytosol. 2-Hydroxy-6-oxo-octa-2,4-dienoate acylhydrolase, encoded by SEEE151_RS39020.
- Cyclohexylamine + Water + O2 -> Cyclohexanone + Hydrogen peroxide + Ammonium in the cytosol. Cyclohexylamine:oxygen oxidoreductase (deaminating), encoded by WP_000989184.1 or SEEE151_RS45680.
- 6-Oxohexanoate + proton <-> Cyclohexan-1,2-dione + Water in the cytosol. cyclohexane-1,2-dione acylhydrolase (decyclizing), encoded by SEEE151_RS41815.
- Cyanohydrin <-> hydrogen cyanide + Ketone in the cytosol. Cyanohydrin benzaldehyde-lyase, encoded by WP_001186140.1.
- cis-2-Chlorodienelactone <-> trans-2-Chlorodienelactone in the cytosol. cis-2-Chloro-4-carboxymethylenebut-2-en-1,4-olide cis-trans-isomerase, encoded by SEEE151_RS41820.
- cis-3-Chloro-2-propene-1-ol + Nicotinamide adenine dinucleotide <-> cis-3-Chloroallyl aldehyde + proton + Nicotinamide adenine dinucleotide - reduced in the cytosol. cis-3-Chloro-2-propene-1-ol:NAD+ oxidoreductase, encoded by SEEE151_RS24210 or WP_000152558.1 or WP_000864924.1 or SEEE151_RS39810 or WP_000645184.1 or SEEE151_RS45540.
- Cephalosporin C + Water <-> Acetate + Deacetylcephalosporin C + proton in the cytosol. Cephalosporin-C acetylhdrolase, encoded by WP_000213959.1.
- 2,2-Dialkylglycine + 2 proton + Pyruvate <-> L-alanine + Carbon dioxide + Dialkyl ketone in the cytosol. 2,2-Dialkylglycine carboxylyase(amino-transferring), encoded by WP_000780208.1.
- 3,4-Dichloroaniline + Malonyl-CoA <-> N-(3,4-Dichlorophenyl)-malonamate + Coenzyme A in the cytosol. Malonyl-CoA:3,4-dichloroaniline N-malonyltransferase, encoded by WP_000200329.1 or SEEE151_RS24140.
- Dichloromethane + Water <-> 2 Hydrochloric Acid + formaldehyde in the cytosol. Dichloromethane chloride-lyase (chloride-hydrolysing), encoded by SEEE151_RS30940 or SEEE151_RS27075 or WP_000281718.1.
- formaldehyde + Mycothiol + Nicotinamide adenine dinucleotide <-> proton + Nicotinamide adenine dinucleotide - reduced + S-Formylmycothiol in the cytosol. formaldehyde:NAD+ oxidoreductase (mycothiol-formylating), encoded by WP_000799940.1 or WP_001289141.1 or SEEE151_RS40785.
- 5,6-Dihydro-5-fluorouracil + Water <-> alpha-Fluoro-beta-ureidopropionic acid + proton in the cytosol. 5,6-dihydro-5-fluorouracil amidohydrolase, encoded by SEEE151_RS36770.
- 5-Deoxy-5-fluorocytidine + Water + proton <-> 5-Deoxy-5-fluorouridine + Ammonium in the cytosol. 5-deoxy-5-fluorocytidine aminohydrolase, encoded by SEEE151_RS35970.
- Water + N-Formimino-L-aspartate <-> N-Formyl-L-aspartate + Ammonium in the cytosol. N-Formimino-L-aspartate iminohydrolase, encoded by SEEE151_RS35895.
- 5-Fluorodeoxyuridine + ATP <-> 5-Fluorodeoxyuridine monophosphate + ADP in the cytosol. ATP:5-fluorodeoxyuridine 5-phosphotransferase, encoded by WP_001173663.1.
- 5-Fluorouridine + ATP <-> 5-Fluorouridine monophosphate + ADP in the cytosol. ATP:5-fluorouridine 5-phosphotransferase, encoded by SEEE151_RS32060 or WP_000806786.1.
- 5-Fluorouracil + proton + 5-Phospho-alpha-D-ribose 1-diphosphate <-> 5-Fluorouridine monophosphate + Diphosphate in the cytosol. 5-fluorouridine monophosphate:diphosphate phospho-alpha-D-ribosyl-transferase, encoded by SEEE151_RS33465 or WP_000334205.1.
- ATP + Guanidinoethyl methyl phosphate <-> ADP + proton + N-Phosphoguanidinoethyl methyl phosphate in the cytosol. ATP:guanidinoethyyl-methyl-phosphate phosphotransferase, encoded by SEEE151_RS36645 or WP_000529555.1.
- Chloral Hydrate + proton + Nicotinamide adenine dinucleotide - reduced -> Trichloroethanol + Water + Nicotinamide adenine dinucleotide in the cytosol. Trichloroethanol:NAD+ Oxidoreductase (EC 1.1.1.1), encoded by SEEE151_RS24210 or WP_000864924.1 or WP_000152558.1 or SEEE151_RS39810 or WP_000645184.1 or SEEE151_RS45540. KEGG R07105.
- 2-Hydroxy-4-hydroxymethyl-benzaldehyde + Water + Nicotinamide adenine dinucleotide <-> 4-Hydroxymethylsalicylate + 2 proton + Nicotinamide adenine dinucleotide - reduced in the cytosol. 4-Hydroxymethylsalicylaldehyde: NAD+ Oxidoreductase, encoded by WP_000799940.1 or SEEE151_RS40785 or WP_001289141.1.
- 1-Hydroxy-2-naphthaldehyde + Water + Nicotinamide adenine dinucleotide <-> 1-Hydroxy-2-naphthoate + 2 proton + Nicotinamide adenine dinucleotide - reduced in the cytosol. 1-Hydroxy-2-naphthaldehyde: NAD+ Oxidoreductase, encoded by WP_000799940.1 or SEEE151_RS40785 or WP_001289141.1.
- 6-Oxo-2-hydroxycyclohexane-1-carboxyl-CoA + Water <-> 3-Hydroxypimelyl-CoA + proton in the cytosol. 2-hydroxy-6-oxocyclohexane-1-carbonyl-CoA hydrolase (decyclizing), encoded by WP_000425484.1 or SEEE151_RS41730.
- 6-Ketoxycyclohex-1-ene-1-carboxyl-CoA + 2 Water <-> 3-Hydroxypimelyl-CoA + proton in the cytosol. 6-oxocyclohex-1-ene-1-carbonyl-CoA hydrolase (decyclizing), encoded by SEEE151_RS39020.
- 4-Hydroxy-5-phenyltetrahydro-1,3-oxazin-2-one + Nicotinamide adenine dinucleotide <-> 5-Phenyl-1,3-oxazinane-2,4-dione + proton + Nicotinamide adenine dinucleotide - reduced in the cytosol. 4-hydroxy-5-phenyltetrahydro-1,3-oxazin-2-one:NAD+ oxidoreductase, encoded by WP_000645184.1 or SEEE151_RS45540 or SEEE151_RS39810 or WP_000152558.1 or WP_000864924.1 or SEEE151_RS24210.
- 3-Isopropylbut-3-enoyl-CoA + Water <-> 3-Isopropylbut-3-enoic acid + Coenzyme A + 2 proton in the cytosol. 3-Isopropylbut-3-enoyl-CoA thioesterase, encoded by WP_000425484.1 or SEEE151_RS41730.
- 4-Isopropenyl-2-ketocyclohexane-1-carboxyl-CoA + Water <-> 3-Isopropenylpimelyl-CoA + proton in the cytosol. 4-Isopropenyl-2-oxy-cyclohexanecarboxyl-CoA Hydrolase, encoded by SEEE151_RS39020.
- 2-Oxocyclohexane-1-carbonyl-CoA + Water <-> 2 proton + Pimeloyl-CoA in the cytosol. 2-Ketocyclohexane-1-carboxyl-CoA Hydrolase, encoded by SEEE151_RS41730 or WP_000425484.1.
- ATP + Deoxy-5-methylcytidylate <-> 5-Methyldeoxycytidine diphosphate + ADP in the cytosol. ATP:5-methyldeoxycytidine-5-phosphate phosphotransferase, encoded by WP_000224567.1.
- Water + 2-Hydroxy-3-methylbenzaldehyde + Nicotinamide adenine dinucleotide <-> 3-Methylsalicylate + 2 proton + Nicotinamide adenine dinucleotide - reduced in the cytosol. 3-Methylsalicylaldehyde: NAD+ Oxidoreductase, encoded by WP_000799940.1 or SEEE151_RS40785 or WP_001289141.1.
- 1-Naphthaldehyde + Water + Nicotinamide adenine dinucleotide <-> alpha-Naphthoic acid + 2 proton + Nicotinamide adenine dinucleotide - reduced in the cytosol. 1-Naphthaldehyde: NAD+ Oxidoreductase, encoded by WP_001289141.1 or SEEE151_RS40785 or WP_000799940.1.
- 2-Naphthaldehyde + Water + Nicotinamide adenine dinucleotide <-> beta-Naphthoic acid + 2 proton + Nicotinamide adenine dinucleotide - reduced in the cytosol. 2-Naphthaldehyde: NAD+ Oxidoreductase, encoded by WP_001289141.1 or SEEE151_RS40785 or WP_000799940.1.
- 6-Oxo-2-hydroxy-7-(4-chlorophenyl)-3,8,8-trichloroocta-2E,4E,7E- trienoate + Water <-> 2-(4-Chlorophenyl)-3,3-dichloropropenoate + proton + 2-Hydroxy-3-chloropenta-2,4-dienoate in the cytosol. 6-Oxo-2-hydroxy-7-(4-chlorophenyl)-3,8,8-trichloroocta-2E,4E,7E-trienoate hydrolase, encoded by SEEE151_RS39020.
- Water + Penicillin <-> proton + Penicilloic acid in the cytosol. Penicillin hydrolase, encoded by SEEE151_RS36770.
- Water + Penicillin G -> Benzylpenicilloic acid + proton in the cytosol. Penicillin G Hydrolase, encoded by SEEE151_RS36770.
- Water + Paraoxon <-> 4-nitrophenolate + Diethylphosphoric acid + proton in the cytosol. Paraoxon Hydrolase, encoded by SEEE151_RS35435 or WP_001675137.1.
- Water + Parathion <-> 4-nitrophenolate + Diethylthiophosphoric acid + proton in the cytosol. Parathion Hydrolase, encoded by WP_001675137.1 or SEEE151_RS35435.
- 2-Phenyl-1,3-propanediol monocarbamate + Nicotinamide adenine dinucleotide <-> 3-Carbamoyl-2-phenylpropionaldehyde + proton + Nicotinamide adenine dinucleotide - reduced in the cytosol. 2-phenyl-1,3-propanediol monocarbamate:NAD+ oxidoreductase, encoded by WP_000152558.1 or WP_000864924.1 or SEEE151_RS24210 or SEEE151_RS45540 or WP_000645184.1 or SEEE151_RS39810.
- Nicotinamide adenine dinucleotide + trans-3-Chloro-2-propene-1-ol <-> proton + Nicotinamide adenine dinucleotide - reduced + trans-3-Chloroallyl aldehyde in the cytosol. trans-3-Chloro-2-propene-1-ol:NAD+ oxidoreductase, encoded by SEEE151_RS45540 or WP_000645184.1 or SEEE151_RS39810 or WP_000152558.1 or WP_000864924.1 or SEEE151_RS24210.
- 6-Thioinosine 5-monophosphate + Water + Nicotinamide adenine dinucleotide <-> 6-Thioxanthine 5-monophosphate + proton + Nicotinamide adenine dinucleotide - reduced in the cytosol. 6-thioinosine 5-monophosphate:NAD+ oxidoreductase, encoded by WP_000944174.1.
- ATP + Viomycin <-> ADP + proton + O-Phosphoviomycin in the cytosol. ATP:viomycin O-phosphotransferase, encoded by SEEE151_RS44445 or WP_000002900.1.

Genes: SEEE151_RS24210, WP_000152558.1, WP_000864924.1, SEEE151_RS39810, WP_000645184.1, SEEE151_RS45540, WP_000799940.1, WP_001289141.1, SEEE151_RS40785, WP_000989184.1, SEEE151_RS45680, SEEE151_RS41815, WP_001186140.1, SEEE151_RS41820, WP_000213959.1, WP_000780208.1, WP_000200329.1, SEEE151_RS24140, SEEE151_RS30940, SEEE151_RS27075, WP_000281718.1, SEEE151_RS36770, SEEE151_RS35970, SEEE151_RS35895, WP_001173663.1, SEEE151_RS32060, WP_000806786.1, SEEE151_RS33465, WP_000334205.1, SEEE151_RS36645, WP_000529555.1, SEEE151_RS39020, WP_000425484.1, SEEE151_RS41730, WP_000224567.1, SEEE151_RS35435, WP_001675137.1, WP_000944174.1, SEEE151_RS44445, WP_000002900.1